Peptidoglycan biosynthesis in Lactiplantibacillus plantarum
Subsystem of Lactobacillus plantarum strain LP3 (Tjmoutinho/Lactobacillus), a genome-scale metabolic model of Lactiplantibacillus plantarum. It holds 7 reactions and 5 genes.
The model file names no subsystems; reactions are grouped by the subsystem or pathway that their identifiers have in BiGG, VMH, KEGG or MetaCyc, so a group may be only a fragment of its pathway.

1. UDP-N-acetylmuramoyl-L-alanyl-D-glutamate:L-lysine gamma-ligase (ADP-forming) (rxn02009_c), EC 6.3.2.7
   ATP + L-Lysine + UDP-N-acetylmuramoyl-L-alanyl-D-glutamate <-> ADP + Phosphate + H+ + UDP-N-acetylmuramoyl-L-alanyl-D-glutamyl-L-lysine  (cytosol)
   Genes: 1590_._548_._peg_._1353

2. Undecaprenyl-diphosphate phosphohydrolase (rxn03901_c), EC 3.6.1.27
   H2O + Bactoprenyl diphosphate -> Phosphate + 2 H+ + Undecaprenylphosphate  (cytosol)
   Genes: 1590_._548_._peg_._2941

3. UDPMurAc(oyl-L-Ala-D-gamma-Glu-L-Lys-D-Ala-D-Ala):undecaprenyl-phosphate phospho-N-acetylmuramoyl-pentapeptide-transferase (rxn03903_c), EC 2.7.8.13
   Undecaprenylphosphate + UDPMurAc(oyl-L-Ala-D-gamma-Glu-L-Lys-D-Ala-D-Ala) <-> UMP + MurAc(oyl-L-Ala-D-gamma-Glu-L-Lys-D-Ala-D-Ala)-diphospho- undecaprenol  (cytosol)
   Genes: 1590_._548_._peg_._1940

4. UDP-N-acetylmuramoyl-L-alanyl-gamma-D-glutamyl-meso-2,6-diaminopimeloyl-D-alanyl-D-alanine:undecaprenyl-phosphate phospho-N-acetylmuramoyl-pentapeptide-transferase (rxn03904_c), EC 2.7.8.13
   Undecaprenylphosphate + UDP-N-acetylmuramoyl-L-alanyl-D-glutamyl-6-carboxy-L-lysyl-D-alanyl- D-alanine <-> UMP + Undecaprenyl-diphospho-N-acetylmuramoyl-L-alanyl-D-glutamyl-meso-2-6-diaminopimeloyl-D-alanyl-D-alanine  (cytosol)
   Genes: 1590_._548_._peg_._1940

5. UDP-N-acetyl-D-glucosamine:undecaprenyl-diphospho-N-acetylmuramoyl-L-alanyl-gamma-D-glutamyl-meso-2,6-diaminopimeloyl-D-alanyl-D-alanine 4-beta-N-acetylglucosaminlytransferase (rxn03408_c), EC 2.4.1.227
   UDP-N-acetylglucosamine + Undecaprenyl-diphospho-N-acetylmuramoyl-L-alanyl-D-glutamyl-meso-2-6-diaminopimeloyl-D-alanyl-D-alanine <-> UDP + Undecaprenyl-diphospho-N-acetylmuramoyl--N-acetylglucosamine-L-ala-D-glu-meso-2-6-diaminopimeloyl-D-ala-D-ala  (cytosol)
   Genes: 1590_._548_._peg_._1938

6. UDP-N-acetyl-D-glucosamine:N-acetyl-alpha-D-muramyl(oyl-L-Ala-gamma-D-Glu-L-Lys-D-Ala-D-Ala)-diphosphoundecaprenol 4-beta-N-acetylglucosaminlytransferase (rxn03933_c), EC 2.4.1.227
   UDP-N-acetylglucosamine + MurAc(oyl-L-Ala-D-gamma-Glu-L-Lys-D-Ala-D-Ala)-diphospho- undecaprenol <-> UDP + Undecaprenyl-diphospho-N-acetylmuramoyl-(N-acetylglucosamine)-L-alanyl-gamma-D-glutamyl-L-lysyl-D-alanyl-D-alanine  (cytosol)
   Genes: 1590_._548_._peg_._1938

7. Undecaprenyl-diphospho-N-acetylmuramoyl-(N-acetylglucosamine)-L-alanyl-gamma-D-glutamyl-L-lysyl-D-alanyl-D-alanine:ammonia ligase (ADP-forming) (rxn03407_c), EC 6.3.5.-
   ATP + NH3 + Undecaprenyl-diphospho-N-acetylmuramoyl-(N-acetylglucosamine)-L-alanyl-gamma-D-glutamyl-L-lysyl-D-alanyl-D-alanine -> ADP + Phosphate + H+ + Undecaprenyl-diphospho-N-acetylmuramoyl-(N-acetylglucosamine)-L-alanyl-D-isoglutaminyl-L-lysyl-D-alanyl-D-alanine  (cytosol)
   Genes: 1590_._548_._peg_._1363